R Group Synthesis in Homo sapiens
Subsystem of KM12_Zielinski_2017_core (PhysiCelldFBA/dfba_sbml_models), a genome-scale metabolic model of Homo sapiens. It holds 5 reactions.
The model file names no subsystems; reactions are grouped by the subsystem or pathway that their identifiers have in BiGG, VMH, KEGG or MetaCyc, so a group may be only a fragment of its pathway.

- R total Coenzyme A + H2O <=> R total + CoA + H+ in the cytosol. R group coenzyme a ligase, no gene assigned.
- R total 2 coenzyme A + H2O <=> R total 2 position + CoA + H+ in the cytosol. R group coenzyme a ligase, no gene assigned.
- R total Coenzyme A <=> Palmitoyl-CoA (n-C16:0CoA) in the cytosol. R group to palmitate conversion, no gene assigned.
- Palmitoyl-CoA (n-C16:0CoA) => R group 1 Coenzyme A homo sapiens in the cytosol. R group artificial flux, no gene assigned.
- R total 2 coenzyme A <=> Palmitoyl-CoA (n-C16:0CoA) in the cytosol. R group to palmitate conversion, no gene assigned.